Pathway: Arginine and proline metabolism - Synechococcus elongatus UTEX 2973
KEGG pathway syu00330
Organism: Synechococcus elongatus UTEX 2973 (Prokaryotes > Bacteria > Cyanobacteriota > Synechococcus)
Genes are placed on KEGG's reference pathway by orthology. The organism may not use every step.
Class: Metabolism > Amino acid metabolism

Proline biosynthesis, glutamate => proline (module M00015, complete in this genome)
Step 1: L-Glutamate => L-Glutamyl 5-phosphate. ATP + L-Glutamate <=> ADP + L-Glutamyl 5-phosphate (R00239, EC 2.7.2.11). Catalysed by glutamate 5-kinase: M744_05360.
Step 2: L-Glutamyl 5-phosphate => L-Glutamate 5-semialdehyde. L-Glutamate 5-semialdehyde + Orthophosphate + NADP+ <=> L-Glutamyl 5-phosphate + NADPH + H+ (R03313, EC 1.2.1.41). Catalysed by glutamate-5-semialdehyde dehydrogenase: M744_04990, M744_05125.
Step 3: L-Glutamate 5-semialdehyde <=> (S)-1-Pyrroline-5-carboxylate. L-Glutamate 5-semialdehyde <=> (S)-1-Pyrroline-5-carboxylate + H2O (R03314). Non-enzymatic.
Step 4: (S)-1-Pyrroline-5-carboxylate <=> L-Proline. L-Proline + NADP+ <=> (S)-1-Pyrroline-5-carboxylate + NADPH + H+ (R01251, EC 1.5.1.2). Catalysed by pyrroline-5-carboxylate reductase: M744_06100.

Polyamine biosynthesis, arginine => agmatine => putrescine => spermidine (module M00133, partly present)
Step 1: L-Arginine => Agmatine. L-Arginine <=> Agmatine + CO2 (R00566, EC 4.1.1.19). Catalysed by arginine decarboxylase: M744_11495.
Step 2: Agmatine => Putrescine. Reaction R01157. No gene is listed for this step.
Step 3: New starting compound: S-Adenosyl-L-methionine => S-Adenosylmethioninamine. S-Adenosyl-L-methionine + H+ <=> S-Adenosylmethioninamine + CO2 (R00178, EC 4.1.1.50). Catalysed by S-adenosylmethionine decarboxylase: M744_05085, M744_06185.
Step 4: S-Adenosylmethioninamine + Putrescine => Spermidine. S-Adenosylmethioninamine + Putrescine <=> 5'-Methylthioadenosine + Spermidine (R01920, EC 2.5.1.16). Catalysed by spermidine synthase: M744_13690.

GABA biosynthesis, eukaryotes, putrescine => GABA (module M00135, partly present)
Step 1: Putrescine => N-Acetylputrescine. Reaction R01156. No gene is listed for this step.
Step 2: N-Acetylputrescine => N4-Acetylaminobutanal. N-Acetylputrescine + H2O + Oxygen <=> N4-Acetylaminobutanal + Ammonia + Hydrogen peroxide (R04025, EC 1.4.3.4). Catalysed by monoamine oxidase: M744_01140.
Step 3: N4-Acetylaminobutanal => 4-Acetamidobutanoate. N4-Acetylaminobutanal + NAD+ + H2O <=> 4-Acetamidobutanoate + NADH + H+ (R05050, EC 1.2.1.3). Catalysed by aldehyde dehydrogenase (NAD+): M744_00515.
Step 4: 4-Acetamidobutanoate => 4-Aminobutanoate. Reaction R01987. No gene is listed for this step.

Further reactions
  (S)-1-Pyrroline-5-carboxylate <=> L-Proline. L-Proline + NAD+ <=> (S)-1-Pyrroline-5-carboxylate + NADH + H+ (R01248, EC 1.5.1.2). Catalysed by pyrroline-5-carboxylate reductase: M744_06100.
  L-Arginine <=> 5-Guanidino-2-oxopentanoate. L-Arginine + H2O + Oxygen <=> 5-Guanidino-2-oxopentanoate + Ammonia + Hydrogen peroxide (R11604, EC 1.4.3.25). Catalysed by L-arginine oxidase: M744_11970.
  N-Carbamoylputrescine => Putrescine. N-Carbamoylputrescine + H2O <=> Putrescine + CO2 + Ammonia (R01152, EC 3.5.1.53). Catalysed by N-carbamoylputrescine amidase: M744_05630.
  4-Aminobutyraldehyde => 4-Aminobutanoate. 4-Aminobutyraldehyde + NADP+ + H2O <=> 4-Aminobutanoate + NADPH + H+ (R01986, EC 1.2.1.3). Catalysed by aldehyde dehydrogenase (NAD+): M744_00515.
  4-Aminobutyraldehyde => 4-Aminobutanoate. 4-Aminobutyraldehyde + NAD+ + H2O <=> 4-Aminobutanoate + NADH + H+ (R02549, EC 1.2.1.3). Catalysed by aldehyde dehydrogenase (NAD+): M744_00515.
  Creatinine <=> Creatine. Creatinine + H2O <=> Creatine (R01884, EC 3.5.2.10). Catalysed by creatinine amidohydrolase: M744_09015, M744_13485.
  Creatinine => N-Methylhydantoin. Creatinine + H2O <=> N-Methylhydantoin + Ammonia (R02922, EC 3.5.4.21). Catalysed by cytosine/creatinine deaminase: M744_00100.
  L-1-Pyrroline-3-hydroxy-5-carboxylate => Hydroxyproline. Hydroxyproline + NAD+ <=> L-1-Pyrroline-3-hydroxy-5-carboxylate + NADH + H+ (R03291, EC 1.5.1.2). Catalysed by pyrroline-5-carboxylate reductase: M744_06100.
  L-1-Pyrroline-3-hydroxy-5-carboxylate => Hydroxyproline. Hydroxyproline + NADP+ <=> L-1-Pyrroline-3-hydroxy-5-carboxylate + NADPH + H+ (R03293, EC 1.5.1.2). Catalysed by pyrroline-5-carboxylate reductase: M744_06100.
  L-erythro-4-Hydroxyglutamate => (4R)-4-Hydroxy-2-oxoglutarate. L-erythro-4-Hydroxyglutamate + 2-Oxoglutarate <=> (4R)-4-Hydroxy-2-oxoglutarate + L-Glutamate (R05052, EC 2.6.1.1). Catalysed by aspartate aminotransferase: M744_03485.

Modules complete in this genome
  Proline biosynthesis, glutamate => proline (M00015)
